One subsystem of KBase model GCF_000192865.1, a genome-scale metabolic model of Marinomonas mediterranea MMB-1: 13 reactions and 25 genes.
The model file names no subsystems; reactions are grouped by the subsystem or pathway that their identifiers have in BiGG, VMH, KEGG or MetaCyc, so a group may be only a fragment of its pathway.

1. L-Aspartic acid:oxygen oxidoreductase (deaminating), EC 1.4.3.16, 1.4.3.2
   H2O + O2 + L-Aspartate → NH3 + H2O2 + Oxaloacetate  (cytosol)
   Genes: MARME_RS04405

2. L-Aspartate:2-oxoglutarate aminotransferase, EC 2.6.1.1
   2-Oxoglutarate + L-Aspartate ⇌ L-Glutamate + Oxaloacetate  (cytosol)
   Genes: MARME_RS16755 and MARME_RS07310 and MARME_RS04795 and MARME_RS21005 and MARME_RS00420 and MARME_RS19615

3. L-glutamine:D-fructose-6-phosphate isomerase (deaminating), EC 2.6.1.16
   L-Glutamine + D-fructose-6-phosphate ⇌ L-Glutamate + D-Glucosamine phosphate  (cytosol)
   Genes: MARME_RS03750 and MARME_RS03085

4. (S)-1-pyrroline-5-carboxylate:NAD+ oxidoreductase, EC 1.5.1.12
   2 H2O + NAD + 1-Pyrroline-5-carboxylate ⇌ NADH + L-Glutamate + H+  (cytosol)
   Genes: MARME_RS20945 and MARME_RS20950

5. L-Glutamate:NAD+ oxidoreductase (deaminating), EC 1.4.1.2, 1.4.1.3, 1.4.1.4
   H2O + NAD + L-Glutamate ⇌ NADH + NH3 + 2-Oxoglutarate + H+  (cytosol)
   Genes: MARME_RS17025

6. 4-Aminobutanoate:2-oxoglutarate aminotransferase, EC 2.6.1.19
   2-Oxoglutarate + GABA ⇌ L-Glutamate + 4-Oxobutanoate  (cytosol)
   Genes: MARME_RS00235

7. L-Glutamate:ammonia ligase (ADP-forming), EC 6.3.1.2
   ATP + NH3 + L-Glutamate → ADP + Phosphate + L-Glutamine + H+  (cytosol)
   Genes: MARME_RS12300 and MARME_RS17720

8. L-Glutamine amidohydrolase, EC 3.5.1.2, 3.5.1.38, 6.3.5.4
   H2O + L-Glutamine → NH3 + L-Glutamate  (cytosol)
   Genes: MARME_RS17875 or MARME_RS15440

9. L-Glutamate:NADP+ oxidoreductase (transaminating), EC 1.4.1.13
   NADP + 2 L-Glutamate ⇌ NADPH + 2-Oxoglutarate + L-Glutamine + H+  (cytosol)
   Genes: MARME_RS02125 and MARME_RS02120 and MARME_RS16375 and MARME_RS12285

10. L-aspartate:L-glutamine amido-ligase (AMP-forming), EC 6.3.5.4
   H2O + ATP + L-Aspartate + L-Glutamine → PPi + AMP + L-Glutamate + 2 H+ + L-Asparagine  (cytosol)

11. L-Alanine:glyoxylate aminotransferase, EC 2.6.1.44
   L-Alanine + Glyoxalate ⇌ Pyruvate + Glycine  (cytosol)
   Genes: MARME_RS12470 and MARME_RS00780

12. L-Citrulline:L-aspartate ligase (AMP-forming), EC 6.3.4.5
   ATP + L-Aspartate + Citrulline ⇌ PPi + AMP + 2 H+ + L-Argininosuccinate  (cytosol)
   Genes: MARME_RS14700

13. 2-(Nomega-L-arginino)succinate arginine-lyase (fumarate-forming), EC 4.3.2.1
   L-Argininosuccinate ⇌ L-Arginine + Fumarate  (cytosol)
   Genes: MARME_RS14820

Genes: MARME_RS04405, MARME_RS14820, MARME_RS12470, MARME_RS00780, MARME_RS03750, MARME_RS03085, MARME_RS20945, MARME_RS20950, MARME_RS17025, MARME_RS00235, MARME_RS12300, MARME_RS17720, MARME_RS17875, MARME_RS15440, MARME_RS16755, MARME_RS07310, MARME_RS04795, MARME_RS21005, MARME_RS00420, MARME_RS19615, MARME_RS14700, MARME_RS02125, MARME_RS02120, MARME_RS16375, MARME_RS12285

Subsystem: Alanine, aspartate and glutamate metabolism